A KEGG organism pathway
Organism: Aureimonas sp. AU20 (Prokaryotes > Bacteria > Alphaproteobacteria > Aureimonas)
Projected from a reference pathway through KEGG orthologs, so not all of it need apply to this organism.

Interactions and regulation (reference wiring, genes placed by orthology):
  M673_20035 [adeS] indirectly activates M673_20025 [adeA] and M673_20020 [adeB].
  M673_03105 [penP] inhibits beta-Lactam antibiotics.
  beta-Lactam antibiotics inhibits M673_00245 [mrcA]/M673_11545 [mrcA]/M673_14720 [mrcA], M673_15335 [ftsI]/M673_15880 [ftsI] and the complex of M673_02070 [acrB] group (M673_02070 [acrB], M673_03940 [acrB], M673_04770 [acrB], M673_07265 [acrB], M673_08165 [acrB], M673_08820 [acrB], M673_20020 [adeB]) + M673_02071 [acrA] group (M673_02071 [acrA], M673_04775 [acrA], M673_07260 [acrA], M673_08170 [acrA], M673_08825 [acrA], M673_20025 [adeA]) + M673_11995 [tolC].
  beta-Lactam antibiotics indirectly activates M673_05105 [oppA] group (M673_05105 [oppA], M673_05110 [oppB], M673_05115 [oppC], M673_05120 [oppD], M673_05125 [oppF]).
  M673_05105 [oppA] group indirectly activates M673_11945 [nagZ].
  M673_20030 [adeR] indirectly activates M673_20025 [adeA] and M673_20020 [adeB].

Genes:
  M673_11945: hypothetical protein [K01207; EC 3.2.1.52]
  M673_05105: hypothetical protein [K15580]
  M673_05110: ABC transporter [K15581]
  M673_05115: peptide ABC transporter permease [K15582]
  M673_05120: hypothetical protein [K15583]
  M673_05125: hypothetical protein [K10823]
  M673_03105: hypothetical protein [K17836; EC 3.5.2.6]
  M673_02071: hypothetical protein [K03585]
  M673_04775: hypothetical protein [K03585]
  M673_07260: hypothetical protein [K03585]
  M673_08170: hypothetical protein [K03585]
  M673_08825: hypothetical protein [K03585]
  M673_02070: hypothetical protein [K18138]
  M673_03940: hypothetical protein [K18138]
  M673_04770: ABC transporter permease [K18138]
  M673_07265: hypothetical protein [K18138]
  M673_08165: hypothetical protein [K18138]
  M673_08820: hypothetical protein [K18138]
  M673_20035: hypothetical protein [K18143; EC 2.7.13.3]
  M673_20030: chemotaxis protein CheY [K18144]
  M673_20025: hypothetical protein [K18145]
  M673_20020: hypothetical protein [K18146]
  M673_11995: hypothetical protein [K12340]
  M673_00245: hypothetical protein [K05366; EC 2.4.99.28, 3.4.16.4]
  M673_11545: hypothetical protein [K05366; EC 2.4.99.28, 3.4.16.4]
  M673_14720: hypothetical protein [K05366; EC 2.4.99.28, 3.4.16.4]
  M673_15335: hypothetical protein [K03587; EC 3.4.16.4]
  M673_15880: hypothetical protein [K03587; EC 3.4.16.4]

The pathway described above: beta-Lactam resistance - Aureimonas sp. AU20
KEGG pathway aua01501
Class: Human Diseases > Drug resistance: antimicrobial

Modules complete in this genome:
  Multidrug resistance, efflux pump AdeABC (M00649)
